Path2Models BMID000000141668: Nicotinate and nicotinamide metabolism
Organism: Cellulophaga algicola (strain DSM 14237 / IC166 / ACAM 630)
18 reactions and 17 genes.
The model assigns no subsystems; reactions are grouped by the KEGG pathway of their KEGG reaction, so a group may be only a fragment of its pathway. Arrows are two-way because the pipeline did not curate directions.

reaction | equation | compartment | EC | gene rule | PMID
MNXR60407_i: L-aspartate:NADP+ oxidoreductase (deaminating) | H(+) + H(+) + Iminoaspartate + NADPH <=> L-aspartate(1-) + NADP(+) | intracellular | 1.4.1.21 | Celal_0257 | -
MNXR55081_i: L-aspartate:NAD+ oxidoreductase (deaminating) | H(+) + H(+) + NADH(2-) + Iminoaspartate <=> L-aspartate(1-) + NAD(+) | intracellular | 1.4.1.21 | Celal_0257 | -
MNXR55085_i: L-aspartate:oxygen oxidoreductase | H(+) + hydrogen peroxide + Iminoaspartate <=> dioxygen + L-aspartate(1-) | intracellular | 1.4.3.16 | Celal_0257 or MetaCyc_GHJ1_1621_MONOMER | -
MNXR3769_i: deamido-NAD+:ammonia ligase (AMP-forming) | H(+) + diphosphate(3-) + AMP + NAD(+) <=> NH4(+) + ATP + deamido-NAD(2-) | intracellular | 6.3.1.5, 6.3.5.1 | Celal_2201 or MetaCyc_GHJ1_2232_MONOMER | -
MNXR3836_i: ATP:nicotinamide-nucleotide adenylyltransferase | H(+) + nicotinate beta-D-ribonucleotide + ATP <=> diphosphate(3-) + deamido-NAD(2-) | intracellular | 2.7.7.1, 2.7.7.18 | Celal_1752 or MetaCyc_GHJ1_1775_MONOMER | -
MNXR33034_i: Deamido-NAD+:L-glutamine amido-ligase (AMP-forming) | H2O + ATP + deamido-NAD(2-) + L-glutamine zwitterion <=> H(+) + diphosphate(3-) + AMP + NAD(+) + L-glutamate | intracellular | 6.3.1.5, 6.3.5.1 | Celal_2201 | -
MNXR3827_i: ATP:nicotinamide-nucleotide adenylyltransferase | H(+) + ATP + beta-nicotinamide D-ribonucleotide <=> diphosphate(3-) + NAD(+) | intracellular | 2.7.7.1, 2.7.7.18 | Celal_1752 | -
MNXR3759_i: ATP:NAD+ 2'-phosphotransferase | H(+) + NADP(+) + ADP <=> ATP + NAD(+) | intracellular | 2.7.1.23 | Celal_2133 or MetaCyc_GHJ1_2164_MONOMER or MetaCyc_GHJ1_2165_MONOMER | -
MNXR3771_i: NADPH:NAD+ oxidoreductase | NADPH + NAD(+) <=> NADH(2-) + NADP(+) | intracellular | 1.6.1.1, 1.6.1.2 | Celal_2133 | -
MNXR3767_i: NADP+ 2'-phosphohydrolase | H2O + NADP(+) <=> NAD(+) + phosphate | intracellular | 3.1.3.- | - | -
MNXR3745_i: NAD+ phosphohydrolase | H2O + NAD(+) <=> 2 H(+) + AMP + beta-nicotinamide D-ribonucleotide | intracellular | 3.6.1.22, 3.6.1.9, 6.5.1.2 | MetaCyc_GHJ1_747_MONOMER | -
MNXR15016_i: Nicotinamide ribonucleotide phosphohydrolase | H2O + beta-nicotinamide D-ribonucleotide <=> beta-nicotinamide D-riboside + phosphate | intracellular | 3.1.3.5 | Celal_0912 or Celal_4271 or MetaCyc_GHJ1_4331_MONOMER | -
MNXR4360_i: N-Ribosylnicotinamide:orthophosphate ribosyltransferase | H(+) + nicotinamide + alpha-D-ribose 1-phosphate(2-) <=> beta-nicotinamide D-riboside + phosphate | intracellular | 2.4.2.1 | Celal_0939 | -
MNXR55769_i: nicotinamide-D-ribonucleotide:diphosphate phospho-alpha-D-ribosyltransferase | H(+) + nicotinamide + 5-phosphoribosyl diphosphate <=> diphosphate(3-) + beta-nicotinamide D-ribonucleotide | intracellular | 2.4.2.12 | MetaCyc_GHJ1_3959_MONOMER | -
MNXR55770_i: Nicotinate-nucleotide:pyrophosphate phosphoribosyltransferase (carboxylating) | 2 H(+) + 5-phosphoribosyl diphosphate + quinolinate(2-) <=> diphosphate(3-) + CO(2) + nicotinate beta-D-ribonucleotide | intracellular | 2.4.2.19 | Celal_0037 or MetaCyc_GHJ1_41_MONOMER | -
MNXR3870_i: Nicotinate D-ribonucleotide phosphohydrolase | nicotinate beta-D-ribonucleotide + H2O <=> beta-D-ribosylnicotinate + phosphate | intracellular | 3.1.3.5 | Celal_0912 or Celal_4271 | -
MNXR3856_i: Nicotinate D-ribonucleoside:orthophosphate ribosyltransferase | H(+) + nicotinate + alpha-D-ribose 1-phosphate(2-) <=> beta-D-ribosylnicotinate + phosphate | intracellular | 2.4.2.1 | Celal_0939 | -
MNXR55871_i: glycerone phosphate:iminosuccinate alkyltransferase (cyclizing) | Iminoaspartate + glycerone phosphate <=> 2 H2O + quinolinate(2-) + phosphate | intracellular | 2.5.1.72 | - | -